Transport, extracellular in Streptococcus oralis SK313
Subsystem of AGORA2 Streptococcus oralis SK313, a genome-scale metabolic model of Streptococcus oralis SK313, version 2.01. It holds 112 reactions and 92 genes.

- Acetaldehyde [extracellular space] ⇌ Acetaldehyde [cytosol]. Acetaldehyde Reversible Transport, no gene assigned.
- N-acetyl-D-glucosamine [extracellular space] + H+ [extracellular space] → N-acetyl-D-glucosamine [cytosol] + H+ [cytosol]. N-acetylglucosamine transport via proton symport irreversible, no gene assigned.
- N-acetyl-D-glucosamine [extracellular space] + Phosphoenolpyruvate [cytosol] → N-acetyl-D-glucosamine 6-phosphate(2-) [cytosol] + Pyruvate [cytosol]. N-Acetyl-D-glucosamine transport via PEP:Pyr PTS (EC 2.7.1.69), encoded by unknown genes and Streptococcus_oralis_SK313__.RAST.CDS.868.
- Acetate [extracellular space] ⇌ Acetate [cytosol]. acetate transporter, no gene assigned.
- Adenosylcobalamin [extracellular space] + ATP [cytosol] + H2O [cytosol] → Adenosylcobalamin [cytosol] + ADP [cytosol] + H+ [cytosol] + phosphate [cytosol]. Adenosylcobalamin transport via ABC system, encoded by Streptococcus_oralis_SK313__.RAST.CDS.345 and Streptococcus_oralis_SK313__.RAST.CDS.346 and Streptococcus_oralis_SK313__.RAST.CDS.344.
- L-alanyl-L-aspartate [extracellular space] + ATP [cytosol] + H2O [cytosol] → ADP [cytosol] + L-alanyl-L-aspartate [cytosol] + H+ [cytosol] + phosphate [cytosol]. L-alanyl-L-aspartate transport via ABC system, encoded by Streptococcus_oralis_SK313__.RAST.CDS.1951 or (Streptococcus_oralis_SK313__.RAST.CDS.1953 or Streptococcus_oralis_SK313__.RAST.CDS.1954) or Streptococcus_oralis_SK313__.RAST.CDS.1952 or (Streptococcus_oralis_SK313__.RAST.CDS.1458 or Streptococcus_oralis_SK313__.RAST.CDS.1459 or Streptococcus_oralis_SK313__.RAST.CDS.1956 or Streptococcus_oralis_SK313__.RAST.CDS.1435 or Streptococcus_oralis_SK313__.RAST.CDS.914 or Streptococcus_oralis_SK313__.RAST.CDS.413).
- L-alanyl-L-glutamine [extracellular space] + ATP [cytosol] + H2O [cytosol] → ADP [cytosol] + L-alanyl-L-glutamine [cytosol] + H+ [cytosol] + phosphate [cytosol]. L-alanyl-L-glutamine transport via ABC system, encoded by Streptococcus_oralis_SK313__.RAST.CDS.1951 or (Streptococcus_oralis_SK313__.RAST.CDS.1954 or Streptococcus_oralis_SK313__.RAST.CDS.1953) or Streptococcus_oralis_SK313__.RAST.CDS.1952 or (Streptococcus_oralis_SK313__.RAST.CDS.1459 or Streptococcus_oralis_SK313__.RAST.CDS.1458 or Streptococcus_oralis_SK313__.RAST.CDS.1956 or Streptococcus_oralis_SK313__.RAST.CDS.1435 or Streptococcus_oralis_SK313__.RAST.CDS.413 or Streptococcus_oralis_SK313__.RAST.CDS.914).
- L-alanyl-L-glutamate [extracellular space] + ATP [cytosol] + H2O [cytosol] → ADP [cytosol] + L-alanyl-L-glutamate [cytosol] + H+ [cytosol] + phosphate [cytosol]. L-alanyl-L-glutamate transport via ABC system, encoded by Streptococcus_oralis_SK313__.RAST.CDS.1951 or (Streptococcus_oralis_SK313__.RAST.CDS.1953 or Streptococcus_oralis_SK313__.RAST.CDS.1954) or Streptococcus_oralis_SK313__.RAST.CDS.1952 or (Streptococcus_oralis_SK313__.RAST.CDS.1956 or Streptococcus_oralis_SK313__.RAST.CDS.1458 or Streptococcus_oralis_SK313__.RAST.CDS.1459 or Streptococcus_oralis_SK313__.RAST.CDS.914 or Streptococcus_oralis_SK313__.RAST.CDS.413 or Streptococcus_oralis_SK313__.RAST.CDS.1435).
- L-alanylglycine [extracellular space] + ATP [cytosol] + H2O [cytosol] → ADP [cytosol] + L-alanylglycine [cytosol] + H+ [cytosol] + phosphate [cytosol]. L-alanylglycine transport via ABC system, encoded by Streptococcus_oralis_SK313__.RAST.CDS.1951 or (Streptococcus_oralis_SK313__.RAST.CDS.1953 or Streptococcus_oralis_SK313__.RAST.CDS.1954) or Streptococcus_oralis_SK313__.RAST.CDS.1952 or (Streptococcus_oralis_SK313__.RAST.CDS.1435 or Streptococcus_oralis_SK313__.RAST.CDS.413 or Streptococcus_oralis_SK313__.RAST.CDS.914 or Streptococcus_oralis_SK313__.RAST.CDS.1459 or Streptococcus_oralis_SK313__.RAST.CDS.1458 or Streptococcus_oralis_SK313__.RAST.CDS.1956).
- L-alanyl-L-histidine [extracellular space] + ATP [cytosol] + H2O [cytosol] → ADP [cytosol] + L-alanyl-L-histidine [cytosol] + H+ [cytosol] + phosphate [cytosol]. L-alanyl-L-histidine transport via ABC system, encoded by Streptococcus_oralis_SK313__.RAST.CDS.1951 or (Streptococcus_oralis_SK313__.RAST.CDS.1954 or Streptococcus_oralis_SK313__.RAST.CDS.1953) or Streptococcus_oralis_SK313__.RAST.CDS.1952 or (Streptococcus_oralis_SK313__.RAST.CDS.1435 or Streptococcus_oralis_SK313__.RAST.CDS.413 or Streptococcus_oralis_SK313__.RAST.CDS.914 or Streptococcus_oralis_SK313__.RAST.CDS.1459 or Streptococcus_oralis_SK313__.RAST.CDS.1458 or Streptococcus_oralis_SK313__.RAST.CDS.1956).
- L-alanyl-L-leucine [extracellular space] + ATP [cytosol] + H2O [cytosol] → ADP [cytosol] + L-alanyl-L-leucine [cytosol] + H+ [cytosol] + phosphate [cytosol]. L-alanyl-L-leucine transport via ABC system, encoded by Streptococcus_oralis_SK313__.RAST.CDS.1951 or (Streptococcus_oralis_SK313__.RAST.CDS.1953 or Streptococcus_oralis_SK313__.RAST.CDS.1954) or Streptococcus_oralis_SK313__.RAST.CDS.1952 or (Streptococcus_oralis_SK313__.RAST.CDS.914 or Streptococcus_oralis_SK313__.RAST.CDS.413 or Streptococcus_oralis_SK313__.RAST.CDS.1435 or Streptococcus_oralis_SK313__.RAST.CDS.1956 or Streptococcus_oralis_SK313__.RAST.CDS.1458 or Streptococcus_oralis_SK313__.RAST.CDS.1459).
- L-alanyl-L-threonine [extracellular space] + ATP [cytosol] + H2O [cytosol] → ADP [cytosol] + L-alanyl-L-threonine [cytosol] + H+ [cytosol] + phosphate [cytosol]. L-alanyl-L-threonine transport via ABC system, encoded by Streptococcus_oralis_SK313__.RAST.CDS.1951 or (Streptococcus_oralis_SK313__.RAST.CDS.1954 or Streptococcus_oralis_SK313__.RAST.CDS.1953) or Streptococcus_oralis_SK313__.RAST.CDS.1952 or (Streptococcus_oralis_SK313__.RAST.CDS.413 or Streptococcus_oralis_SK313__.RAST.CDS.914 or Streptococcus_oralis_SK313__.RAST.CDS.1435 or Streptococcus_oralis_SK313__.RAST.CDS.1956 or Streptococcus_oralis_SK313__.RAST.CDS.1459 or Streptococcus_oralis_SK313__.RAST.CDS.1458).
- Arbutin [extracellular space] + Phosphoenolpyruvate [cytosol] → Arbutin 6-phosphate [cytosol] + Pyruvate [cytosol]. arbutin transport via PEP:Pyr PTS, encoded by unknown genes and Streptococcus_oralis_SK313__.RAST.CDS.868 and unknown genes.
- L-arabinose [extracellular space] + ATP [cytosol] + H2O [cytosol] → ADP [cytosol] + L-arabinose [cytosol] + H+ [cytosol] + phosphate [cytosol]. L-arabinose transport via ABC system (EC 3.6.3.17), encoded by ((Streptococcus_oralis_SK313__.RAST.CDS.206 or Streptococcus_oralis_SK313__.RAST.CDS.207) and Streptococcus_oralis_SK313__.RAST.CDS.204 and (Streptococcus_oralis_SK313__.RAST.CDS.1696 or Streptococcus_oralis_SK313__.RAST.CDS.205)) or Streptococcus_oralis_SK313__.RAST.CDS.1301.
- L-arginine [extracellular space] + H+ [extracellular space] → L-arginine [cytosol] + H+ [cytosol]. L arginine transport in via proton symport, no gene assigned.
- ATP [cytosol] + Biotin [extracellular space] + H2O [cytosol] → ADP [cytosol] + Biotin [cytosol] + H+ [cytosol] + phosphate [cytosol]. Biotin transport via ABC system, encoded by Streptococcus_oralis_SK313__.RAST.CDS.580.
- calcium(2+) [extracellular space] + H+ [cytosol] → calcium(2+) [cytosol] + H+ [extracellular space]. Calcium transport via proton antiport, irreversible, no gene assigned.
- ATP [cytosol] + Cob(I)alamin [extracellular space] + H2O [cytosol] → ADP [cytosol] + Cob(I)alamin [cytosol] + H+ [cytosol] + phosphate [cytosol]. Cob(1)alamin transport via ABC system (EC 3.6.3.33), encoded by Streptococcus_oralis_SK313__.RAST.CDS.344 and Streptococcus_oralis_SK313__.RAST.CDS.346 and Streptococcus_oralis_SK313__.RAST.CDS.345 and unknown gene.
- ATP [cytosol] + Cob(II)alamin [extracellular space] + H2O [cytosol] → ADP [cytosol] + Cob(II)alamin [cytosol] + H+ [cytosol] + phosphate [cytosol]. Cob(II)alamin transport via ABC system, encoded by Streptococcus_oralis_SK313__.RAST.CDS.345 and Streptococcus_oralis_SK313__.RAST.CDS.346 and Streptococcus_oralis_SK313__.RAST.CDS.344.
- ATP [cytosol] + Cadmium [cytosol] + H2O [cytosol] → ADP [cytosol] + Cadmium [extracellular space] + H+ [cytosol] + phosphate [cytosol]. cadmium transport out via ABC system (EC 3.6.3.3, 3.6.3.46), encoded by Streptococcus_oralis_SK313__.RAST.CDS.815 or Streptococcus_oralis_SK313__.RAST.CDS.172 or Streptococcus_oralis_SK313__.RAST.CDS.1181.
- Cadmium [cytosol] + H+ [extracellular space] + potassium [extracellular space] ⇌ Cadmium [extracellular space] + H+ [cytosol] + potassium [cytosol]. cadmium transport out via antiport, reversible, encoded by Streptococcus_oralis_SK313__.RAST.CDS.228.
- potassium [extracellular space] ⇌ potassium [cytosol]. potassium transport via uniport reversible (facilitated diffusion), no gene assigned.
- H+ [extracellular space] + potassium [cytosol] → H+ [cytosol] + potassium [extracellular space]. potassium proton antiporter irreversible, encoded by (Streptococcus_oralis_SK313__.RAST.CDS.118 or Streptococcus_oralis_SK313__.RAST.CDS.117 or Streptococcus_oralis_SK313__.RAST.CDS.1950) or (Streptococcus_oralis_SK313__.RAST.CDS.1949 or Streptococcus_oralis_SK313__.RAST.CDS.1948 or Streptococcus_oralis_SK313__.RAST.CDS.119).
- H+ [extracellular space] + potassium [extracellular space] + Zinc [cytosol] ⇌ H+ [cytosol] + potassium [cytosol] + Zinc [extracellular space]. Zinc transport out via antiport, encoded by Streptococcus_oralis_SK313__.RAST.CDS.228.
- ATP [cytosol] + H2O [cytosol] + Zinc [extracellular space] → ADP [cytosol] + H+ [cytosol] + phosphate [cytosol] + Zinc [cytosol]. zinc transport via ABC system (EC 3.6.3.5), encoded by Streptococcus_oralis_SK313__.RAST.CDS.1706 and (Streptococcus_oralis_SK313__.RAST.CDS.1707 or Streptococcus_oralis_SK313__.RAST.CDS.1548) and unknown gene.
- ATP [cytosol] + L-cysteinylglycine [extracellular space] + H2O [cytosol] → ADP [cytosol] + L-cysteinylglycine [cytosol] + H+ [cytosol] + phosphate [cytosol]. L-cysteinylglycine transport via ABC system, encoded by Streptococcus_oralis_SK313__.RAST.CDS.1951 or (Streptococcus_oralis_SK313__.RAST.CDS.1953 or Streptococcus_oralis_SK313__.RAST.CDS.1954) or Streptococcus_oralis_SK313__.RAST.CDS.1952 or (Streptococcus_oralis_SK313__.RAST.CDS.1956 or Streptococcus_oralis_SK313__.RAST.CDS.1459 or Streptococcus_oralis_SK313__.RAST.CDS.1458 or Streptococcus_oralis_SK313__.RAST.CDS.413 or Streptococcus_oralis_SK313__.RAST.CDS.914 or Streptococcus_oralis_SK313__.RAST.CDS.1435).
- CO2 [extracellular space] ⇌ CO2 [cytosol]. CO2 Transporter via Diffusion, no gene assigned.
- Co2+ [cytosol] ⇌ Co2+ [extracellular space]. cobalt transport in/out via permease (no H+), encoded by Streptococcus_oralis_SK313__.RAST.CDS.1611 or Streptococcus_oralis_SK313__.RAST.CDS.1353 or Streptococcus_oralis_SK313__.RAST.CDS.1354.
- ATP [cytosol] + L-cysteine [extracellular space] + H2O [cytosol] → ADP [cytosol] + L-cysteine [cytosol] + H+ [cytosol] + phosphate [cytosol]. L-cysteine transport via ABC system (EC 3.6.3.21), encoded by Streptococcus_oralis_SK313__.RAST.CDS.1646.
- meso-2,6-Diaminoheptanedioate [extracellular space] + ATP [cytosol] + H2O [cytosol] → meso-2,6-Diaminoheptanedioate [cytosol] + ADP [cytosol] + H+ [cytosol] + phosphate [cytosol]. M-diaminopimelic acid ABC transport, no gene assigned.
- Ethanol [extracellular space] + H+ [extracellular space] ⇌ Ethanol [cytosol] + H+ [cytosol]. ethanol reversible transport via proton symport, no gene assigned.
- ATP [cytosol] + Fe2+ [extracellular space] + H2O [cytosol] → ADP [cytosol] + Fe2+ [cytosol] + H+ [cytosol] + phosphate [cytosol]. iron (II) transport via ABC system, no gene assigned.
- ATP [cytosol] + Fe3+ [extracellular space] + H2O [cytosol] → ADP [cytosol] + Fe3+ [cytosol] + H+ [cytosol] + phosphate [cytosol]. iron (III) transport via ABC system (EC 3.6.3.30), no gene assigned.
- Folate [extracellular space] + H+ [extracellular space] ⇌ Folate [cytosol] + H+ [cytosol]. Folate Transport via Proton Symport, no gene assigned.
- Formate [extracellular space] ⇌ Formate [cytosol]. formate transport via diffusion, no gene assigned.
- D-Fructose [extracellular space] + Phosphoenolpyruvate [cytosol] → D-Fructose 1-phosphate [cytosol] + Pyruvate [cytosol]. D-fructose transport via PEP:Pyr PTS, encoded by Streptococcus_oralis_SK313__.RAST.CDS.1099 and Streptococcus_oralis_SK313__.RAST.CDS.1099 and unknown gene and Streptococcus_oralis_SK313__.RAST.CDS.1099 and Streptococcus_oralis_SK313__.RAST.CDS.868.
- galactitol [extracellular space] + Phosphoenolpyruvate [cytosol] → Galactitol 1-phosphate [cytosol] + Pyruvate [cytosol]. Galactitol transport via PEP:Pyr PTS, encoded by unknown genes and Streptococcus_oralis_SK313__.RAST.CDS.868 and unknown gene.
- ATP [cytosol] + D-Galactose [extracellular space] + H2O [cytosol] → ADP [cytosol] + D-Galactose [cytosol] + H+ [cytosol] + phosphate [cytosol]. D-galactose transport via ABC system (EC 3.6.3.17), no gene assigned.
- D-Glucosamine [extracellular space] + Phosphoenolpyruvate [cytosol] → D-Glucosamine 6-phosphate [cytosol] + Pyruvate [cytosol]. D-glucosamine transport via PEP:Pyr PTS, encoded by unknown gene and Streptococcus_oralis_SK313__.RAST.CDS.868.
- ATP [cytosol] + D-glucose [extracellular space] + H2O [cytosol] → ADP [cytosol] + D-glucose [cytosol] + H+ [cytosol] + phosphate [cytosol]. D-glucose transport via ABC system (EC 3.6.3.17), encoded by (Streptococcus_oralis_SK313__.RAST.CDS.204 and (Streptococcus_oralis_SK313__.RAST.CDS.1696 or Streptococcus_oralis_SK313__.RAST.CDS.205) and (Streptococcus_oralis_SK313__.RAST.CDS.207 or Streptococcus_oralis_SK313__.RAST.CDS.206)) or Streptococcus_oralis_SK313__.RAST.CDS.1301.
- D-glucose [extracellular space] + Phosphoenolpyruvate [cytosol] → D-Glucose 6-phosphate [cytosol] + Pyruvate [cytosol]. D-glucose transport via PEP:Pyr PTS, encoded by unknown genes and Streptococcus_oralis_SK313__.RAST.CDS.868 and unknown gene) or (Streptococcus_oralis_SK313__.RAST.CDS.1150 and Streptococcus_oralis_SK313__.RAST.CDS.1150).
- ATP [cytosol] + L-glutamine [extracellular space] + H2O [cytosol] → ADP [cytosol] + L-glutamine [cytosol] + H+ [cytosol] + phosphate [cytosol]. L-glutamine transport via ABC system (EC 3.6.3.21), encoded by Streptococcus_oralis_SK313__.RAST.CDS.697 and Streptococcus_oralis_SK313__.RAST.CDS.697 and (Streptococcus_oralis_SK313__.RAST.CDS.696 or Streptococcus_oralis_SK313__.RAST.CDS.1141).
- ATP [cytosol] + Glycyl-L-asparagine [extracellular space] + H2O [cytosol] → ADP [cytosol] + Glycyl-L-asparagine [cytosol] + H+ [cytosol] + phosphate [cytosol]. Glycyl-L-asparagine transport via ABC system, encoded by Streptococcus_oralis_SK313__.RAST.CDS.1951 or (Streptococcus_oralis_SK313__.RAST.CDS.1953 or Streptococcus_oralis_SK313__.RAST.CDS.1954) or Streptococcus_oralis_SK313__.RAST.CDS.1952 or (Streptococcus_oralis_SK313__.RAST.CDS.1435 or Streptococcus_oralis_SK313__.RAST.CDS.914 or Streptococcus_oralis_SK313__.RAST.CDS.413 or Streptococcus_oralis_SK313__.RAST.CDS.1458 or Streptococcus_oralis_SK313__.RAST.CDS.1459 or Streptococcus_oralis_SK313__.RAST.CDS.1956).
- ATP [cytosol] + Glycyl-L-aspartate [extracellular space] + H2O [cytosol] → ADP [cytosol] + Glycyl-L-aspartate [cytosol] + H+ [cytosol] + phosphate [cytosol]. Glycyl-L-aspartate transport via ABC system, encoded by Streptococcus_oralis_SK313__.RAST.CDS.1951 or (Streptococcus_oralis_SK313__.RAST.CDS.1954 or Streptococcus_oralis_SK313__.RAST.CDS.1953) or Streptococcus_oralis_SK313__.RAST.CDS.1952 or (Streptococcus_oralis_SK313__.RAST.CDS.1435 or Streptococcus_oralis_SK313__.RAST.CDS.914 or Streptococcus_oralis_SK313__.RAST.CDS.413 or Streptococcus_oralis_SK313__.RAST.CDS.1458 or Streptococcus_oralis_SK313__.RAST.CDS.1459 or Streptococcus_oralis_SK313__.RAST.CDS.1956).
- ATP [cytosol] + glycine betaine [extracellular space] + H2O [cytosol] → ADP [cytosol] + glycine betaine [cytosol] + H+ [cytosol] + phosphate [cytosol]. Glycine betaine transport via ABC system, encoded by Streptococcus_oralis_SK313__.RAST.CDS.213 or Streptococcus_oralis_SK313__.RAST.CDS.214.
- ATP [cytosol] + Gly-Cys [extracellular space] + H2O [cytosol] → ADP [cytosol] + Gly-Cys [cytosol] + H+ [cytosol] + phosphate [cytosol]. Gly-Cys ABC transporter, encoded by Streptococcus_oralis_SK313__.RAST.CDS.1951 or (Streptococcus_oralis_SK313__.RAST.CDS.1953 or Streptococcus_oralis_SK313__.RAST.CDS.1954) or Streptococcus_oralis_SK313__.RAST.CDS.1952 or (Streptococcus_oralis_SK313__.RAST.CDS.1956 or Streptococcus_oralis_SK313__.RAST.CDS.1458 or Streptococcus_oralis_SK313__.RAST.CDS.1459 or Streptococcus_oralis_SK313__.RAST.CDS.914 or Streptococcus_oralis_SK313__.RAST.CDS.413 or Streptococcus_oralis_SK313__.RAST.CDS.1435).
- ATP [cytosol] + Glycyl-L-glutamine [extracellular space] + H2O [cytosol] → ADP [cytosol] + Glycyl-L-glutamine [cytosol] + H+ [cytosol] + phosphate [cytosol]. Glycyl-L-glutamine transport via ABC system, encoded by Streptococcus_oralis_SK313__.RAST.CDS.1951 or (Streptococcus_oralis_SK313__.RAST.CDS.1953 or Streptococcus_oralis_SK313__.RAST.CDS.1954) or Streptococcus_oralis_SK313__.RAST.CDS.1952 or (Streptococcus_oralis_SK313__.RAST.CDS.1435 or Streptococcus_oralis_SK313__.RAST.CDS.413 or Streptococcus_oralis_SK313__.RAST.CDS.914 or Streptococcus_oralis_SK313__.RAST.CDS.1459 or Streptococcus_oralis_SK313__.RAST.CDS.1458 or Streptococcus_oralis_SK313__.RAST.CDS.1956).
- ATP [cytosol] + Glycyl-L-glutamate [extracellular space] + H2O [cytosol] → ADP [cytosol] + Glycyl-L-glutamate [cytosol] + H+ [cytosol] + phosphate [cytosol]. Glycyl-L-glutamate transport via ABC system, encoded by Streptococcus_oralis_SK313__.RAST.CDS.1951 or (Streptococcus_oralis_SK313__.RAST.CDS.1954 or Streptococcus_oralis_SK313__.RAST.CDS.1953) or Streptococcus_oralis_SK313__.RAST.CDS.1952 or (Streptococcus_oralis_SK313__.RAST.CDS.1435 or Streptococcus_oralis_SK313__.RAST.CDS.914 or Streptococcus_oralis_SK313__.RAST.CDS.413 or Streptococcus_oralis_SK313__.RAST.CDS.1458 or Streptococcus_oralis_SK313__.RAST.CDS.1459 or Streptococcus_oralis_SK313__.RAST.CDS.1956).
- Glycylleucine [extracellular space] + H+ [extracellular space] → Glycylleucine [cytosol] + H+ [cytosol]. Transport of Glycylleucine by the Apical Pept1 Amino Acid Transporters, encoded by Streptococcus_oralis_SK313__.RAST.CDS.1951 or (Streptococcus_oralis_SK313__.RAST.CDS.1953 or Streptococcus_oralis_SK313__.RAST.CDS.1954) or Streptococcus_oralis_SK313__.RAST.CDS.1952 or (Streptococcus_oralis_SK313__.RAST.CDS.1458 or Streptococcus_oralis_SK313__.RAST.CDS.1459 or Streptococcus_oralis_SK313__.RAST.CDS.1956 or Streptococcus_oralis_SK313__.RAST.CDS.1435 or Streptococcus_oralis_SK313__.RAST.CDS.914 or Streptococcus_oralis_SK313__.RAST.CDS.413).
- ATP [cytosol] + Glycyl-L-methionine [extracellular space] + H2O [cytosol] → ADP [cytosol] + Glycyl-L-methionine [cytosol] + H+ [cytosol] + phosphate [cytosol]. Glycyl-L-methionine transport via ABC system, encoded by Streptococcus_oralis_SK313__.RAST.CDS.1951 or (Streptococcus_oralis_SK313__.RAST.CDS.1953 or Streptococcus_oralis_SK313__.RAST.CDS.1954) or Streptococcus_oralis_SK313__.RAST.CDS.1952 or (Streptococcus_oralis_SK313__.RAST.CDS.1956 or Streptococcus_oralis_SK313__.RAST.CDS.1459 or Streptococcus_oralis_SK313__.RAST.CDS.1458 or Streptococcus_oralis_SK313__.RAST.CDS.413 or Streptococcus_oralis_SK313__.RAST.CDS.914 or Streptococcus_oralis_SK313__.RAST.CDS.1435).
- ATP [cytosol] + Glycylphenylalanine [extracellular space] + H2O [cytosol] → ADP [cytosol] + Glycylphenylalanine [cytosol] + H+ [cytosol] + phosphate [cytosol]. Glycyl-L-phenylalanine transport via ABC system, encoded by Streptococcus_oralis_SK313__.RAST.CDS.1951 or (Streptococcus_oralis_SK313__.RAST.CDS.1954 or Streptococcus_oralis_SK313__.RAST.CDS.1953) or Streptococcus_oralis_SK313__.RAST.CDS.1952 or (Streptococcus_oralis_SK313__.RAST.CDS.1435 or Streptococcus_oralis_SK313__.RAST.CDS.914 or Streptococcus_oralis_SK313__.RAST.CDS.413 or Streptococcus_oralis_SK313__.RAST.CDS.1458 or Streptococcus_oralis_SK313__.RAST.CDS.1459 or Streptococcus_oralis_SK313__.RAST.CDS.1956).
- ATP [cytosol] + Glycylproline [extracellular space] + H2O [cytosol] → ADP [cytosol] + Glycylproline [cytosol] + H+ [cytosol] + phosphate [cytosol]. Glycyl-L-proline transport via ABC system, encoded by Streptococcus_oralis_SK313__.RAST.CDS.1951 or (Streptococcus_oralis_SK313__.RAST.CDS.1954 or Streptococcus_oralis_SK313__.RAST.CDS.1953) or Streptococcus_oralis_SK313__.RAST.CDS.1952 or (Streptococcus_oralis_SK313__.RAST.CDS.1435 or Streptococcus_oralis_SK313__.RAST.CDS.914 or Streptococcus_oralis_SK313__.RAST.CDS.413 or Streptococcus_oralis_SK313__.RAST.CDS.1458 or Streptococcus_oralis_SK313__.RAST.CDS.1459 or Streptococcus_oralis_SK313__.RAST.CDS.1956).
- ATP [cytosol] + Glycyl-L-tyrosine [extracellular space] + H2O [cytosol] → ADP [cytosol] + Glycyl-L-tyrosine [cytosol] + H+ [cytosol] + phosphate [cytosol]. Glycyl-L-tyrosine transport via ABC system, encoded by Streptococcus_oralis_SK313__.RAST.CDS.1951 or (Streptococcus_oralis_SK313__.RAST.CDS.1954 or Streptococcus_oralis_SK313__.RAST.CDS.1953) or Streptococcus_oralis_SK313__.RAST.CDS.1952 or (Streptococcus_oralis_SK313__.RAST.CDS.1458 or Streptococcus_oralis_SK313__.RAST.CDS.1459 or Streptococcus_oralis_SK313__.RAST.CDS.1956 or Streptococcus_oralis_SK313__.RAST.CDS.1435 or Streptococcus_oralis_SK313__.RAST.CDS.914 or Streptococcus_oralis_SK313__.RAST.CDS.413).
- H2O [extracellular space] ⇌ H2O [cytosol]. H2O Transport via Diffusion, no gene assigned.
- Hydrogen sulfide [extracellular space] ⇌ Hydrogen sulfide [cytosol]. h2s transport (diffusion), no gene assigned.
- ATP [cytosol] + H2O [cytosol] + Protoheme [extracellular space] → ADP [cytosol] + H+ [cytosol] + Protoheme [cytosol] + phosphate [cytosol]. Heme transport via ABC system (EC 3.6.3.41), no gene assigned.
- ATP [cytosol] + H2O [cytosol] + Hg2+ [cytosol] → ADP [cytosol] + H+ [cytosol] + Hg2+ [extracellular space] + phosphate [cytosol]. Mercury (Hg+2) ABC transporter, encoded by Streptococcus_oralis_SK313__.RAST.CDS.815 or Streptococcus_oralis_SK313__.RAST.CDS.172 or Streptococcus_oralis_SK313__.RAST.CDS.1181.
- H+ [extracellular space] + L-histidine [extracellular space] ⇌ H+ [cytosol] + L-histidine [cytosol]. L-histidine reversible transport via proton symport, no gene assigned.
- ATP [cytosol] + H2O [cytosol] + L-isoleucine [extracellular space] → ADP [cytosol] + H+ [cytosol] + L-isoleucine [cytosol] + phosphate [cytosol]. L-isoleucine transport via ABC system, encoded by Streptococcus_oralis_SK313__.RAST.CDS.1158 or Streptococcus_oralis_SK313__.RAST.CDS.1160 or Streptococcus_oralis_SK313__.RAST.CDS.1159 or (Streptococcus_oralis_SK313__.RAST.CDS.1162 or Streptococcus_oralis_SK313__.RAST.CDS.1161).
- H+ [extracellular space] + L-isoleucine [extracellular space] ⇌ H+ [cytosol] + L-isoleucine [cytosol]. L-isoleucine reversible transport via proton symport, encoded by Streptococcus_oralis_SK313__.RAST.CDS.1256.
- Lactose [extracellular space] + Phosphoenolpyruvate [cytosol] → Lactose 6-phosphate [cytosol] + Pyruvate [cytosol]. Lactose transport via PEP:Pyr PTS (EC 2.8.3.1), encoded by Streptococcus_oralis_SK313__.RAST.CDS.876 or Streptococcus_oralis_SK313__.RAST.CDS.877 or Streptococcus_oralis_SK313__.RAST.CDS.876.
- ATP [cytosol] + H2O [cytosol] + L-leucine [extracellular space] → ADP [cytosol] + H+ [cytosol] + L-leucine [cytosol] + phosphate [cytosol]. L-leucine transport via ABC system, encoded by Streptococcus_oralis_SK313__.RAST.CDS.1158 or Streptococcus_oralis_SK313__.RAST.CDS.1160 or Streptococcus_oralis_SK313__.RAST.CDS.1159 or (Streptococcus_oralis_SK313__.RAST.CDS.1162 or Streptococcus_oralis_SK313__.RAST.CDS.1161) or Streptococcus_oralis_SK313__.RAST.CDS.1163.
- H+ [extracellular space] + L-leucine [extracellular space] ⇌ H+ [cytosol] + L-leucine [cytosol]. L-leucine reversible transport via proton symport, encoded by Streptococcus_oralis_SK313__.RAST.CDS.1256.
- H+ [extracellular space] + L-lactate [extracellular space] ⇌ H+ [cytosol] + L-lactate [cytosol]. L-Lactate Reversible Transport via Proton Symport, no gene assigned.
- ATP [cytosol] + H2O [cytosol] + Maltohexaose [extracellular space] → ADP [cytosol] + H+ [cytosol] + Maltohexaose [cytosol] + phosphate [cytosol]. maltohexaose transport via ABC system, encoded by Streptococcus_oralis_SK313__.RAST.CDS.166 or Streptococcus_oralis_SK313__.RAST.CDS.165 or Streptococcus_oralis_SK313__.RAST.CDS.167.
- ATP [cytosol] + H2O [cytosol] + maltotriose [extracellular space] → ADP [cytosol] + H+ [cytosol] + maltotriose [cytosol] + phosphate [cytosol]. Maltotriose transport via ABC system (EC 3.6.3), encoded by unknown gene and Streptococcus_oralis_SK313__.RAST.CDS.167 and Streptococcus_oralis_SK313__.RAST.CDS.165 and Streptococcus_oralis_SK313__.RAST.CDS.166.
- ATP [cytosol] + H2O [cytosol] + Maltose [extracellular space] → ADP [cytosol] + H+ [cytosol] + Maltose [cytosol] + phosphate [cytosol]. maltose transport via ABC system (EC 3.6.3.19), encoded by ((Streptococcus_oralis_SK313__.RAST.CDS.205 or Streptococcus_oralis_SK313__.RAST.CDS.1696) and Streptococcus_oralis_SK313__.RAST.CDS.204 and (Streptococcus_oralis_SK313__.RAST.CDS.207 or Streptococcus_oralis_SK313__.RAST.CDS.206)) or Streptococcus_oralis_SK313__.RAST.CDS.1301 or (Streptococcus_oralis_SK313__.RAST.CDS.165 and Streptococcus_oralis_SK313__.RAST.CDS.167 and Streptococcus_oralis_SK313__.RAST.CDS.166).
- Maltose [extracellular space] + Phosphoenolpyruvate [cytosol] → Maltose 6-phosphate [cytosol] + Pyruvate [cytosol]. maltose transport via PEP:Pyr PTS, encoded by Streptococcus_oralis_SK313__.RAST.CDS.868 and Streptococcus_oralis_SK313__.RAST.CDS.1150 and unknown gene and Streptococcus_oralis_SK313__.RAST.CDS.1150.
- ATP [cytosol] + H2O [cytosol] + mannotriose (beta-1,4) [extracellular space] → ADP [cytosol] + H+ [cytosol] + mannotriose (beta-1,4) [cytosol] + phosphate [cytosol]. mannotriose transport via ABC transporter, no gene assigned.
- ATP [cytosol] + H2O [cytosol] + D-Mannose [extracellular space] → ADP [cytosol] + H+ [cytosol] + D-Mannose [cytosol] + phosphate [cytosol]. mannose transport via ABC transporter, no gene assigned.
- D-Mannose [extracellular space] + Phosphoenolpyruvate [cytosol] → D-Mannose 6-phosphate [cytosol] + Pyruvate [cytosol]. D-mannose transport via PEP:Pyr PTS, encoded by Streptococcus_oralis_SK313__.RAST.CDS.2007 or (Streptococcus_oralis_SK313__.RAST.CDS.2005 and unknown gene and Streptococcus_oralis_SK313__.RAST.CDS.2005 and Streptococcus_oralis_SK313__.RAST.CDS.868 and Streptococcus_oralis_SK313__.RAST.CDS.2006).
- ATP [cytosol] + H2O [cytosol] + L-methionyl-L-alanine [extracellular space] → ADP [cytosol] + H+ [cytosol] + L-methionyl-L-alanine [cytosol] + phosphate [cytosol]. L-methionyl-L-alanine transport via ABC system, encoded by Streptococcus_oralis_SK313__.RAST.CDS.1951 or (Streptococcus_oralis_SK313__.RAST.CDS.1953 or Streptococcus_oralis_SK313__.RAST.CDS.1954) or Streptococcus_oralis_SK313__.RAST.CDS.1952 or (Streptococcus_oralis_SK313__.RAST.CDS.914 or Streptococcus_oralis_SK313__.RAST.CDS.413 or Streptococcus_oralis_SK313__.RAST.CDS.1435 or Streptococcus_oralis_SK313__.RAST.CDS.1956 or Streptococcus_oralis_SK313__.RAST.CDS.1458 or Streptococcus_oralis_SK313__.RAST.CDS.1459).
- ATP [cytosol] + H2O [cytosol] + D-Methionine [extracellular space] → ADP [cytosol] + H+ [cytosol] + D-Methionine [cytosol] + phosphate [cytosol]. D-methionine transport via ABC system, encoded by Streptococcus_oralis_SK313__.RAST.CDS.1642 and Streptococcus_oralis_SK313__.RAST.CDS.1645 and unknown gene.
- ATP [cytosol] + H2O [cytosol] + L-Methionine Sulfoxide [extracellular space] → ADP [cytosol] + H+ [cytosol] + L-Methionine Sulfoxide [cytosol] + phosphate [cytosol]. L-methionine S-oxide transport via ABC system, encoded by unknown gene and Streptococcus_oralis_SK313__.RAST.CDS.1645 and Streptococcus_oralis_SK313__.RAST.CDS.1642.
- ATP [cytosol] + H2O [cytosol] + L-methionine-R-sulfoxide [extracellular space] → ADP [cytosol] + H+ [cytosol] + L-methionine-R-sulfoxide [cytosol] + phosphate [cytosol]. L-methionine R-oxide transport via ABC system, encoded by Streptococcus_oralis_SK313__.RAST.CDS.1642 and unknown gene and Streptococcus_oralis_SK313__.RAST.CDS.1645.
- ATP [cytosol] + H2O [cytosol] + L-methionine [extracellular space] → ADP [cytosol] + H+ [cytosol] + L-methionine [cytosol] + phosphate [cytosol]. L-methionine transport via ABC system, encoded by Streptococcus_oralis_SK313__.RAST.CDS.1642 and unknown gene and Streptococcus_oralis_SK313__.RAST.CDS.1645.
- Menaquinone 7 [extracellular space] → Menaquinone 7 [cytosol]. Menaquinone secretion (menaquinone 7), no gene assigned.
- D-Mannitol [extracellular space] + Phosphoenolpyruvate [cytosol] → D-Mannitol 1-phosphate [cytosol] + Pyruvate [cytosol]. mannitol transport via PEP:Pyr PTS, encoded by unknown gene and Streptococcus_oralis_SK313__.RAST.CDS.868 and unknown genes.
- ATP [cytosol] + H2O [cytosol] + Mn2+ [extracellular space] → ADP [cytosol] + H+ [cytosol] + Mn2+ [cytosol] + phosphate [cytosol]. manganese transport via ABC system (EC 3.6.3.35), encoded by Streptococcus_oralis_SK313__.RAST.CDS.1295 and Streptococcus_oralis_SK313__.RAST.CDS.1294 and Streptococcus_oralis_SK313__.RAST.CDS.1293 and unknown gene.
- H+ [extracellular space] + Mn2+ [extracellular space] → H+ [cytosol] + Mn2+ [cytosol]. manganese transport in via proton symport, encoded by Streptococcus_oralis_SK313__.RAST.CDS.1072 or Streptococcus_oralis_SK313__.RAST.CDS.1071.
- H+ [extracellular space] + Sodium [cytosol] ⇌ H+ [cytosol] + Sodium [extracellular space]. Sodium Proton Antiporter (H:Na Is 1:1), encoded by (Streptococcus_oralis_SK313__.RAST.CDS.475 or Streptococcus_oralis_SK313__.RAST.CDS.476) or (unknown gene and (Streptococcus_oralis_SK313__.RAST.CDS.476 or Streptococcus_oralis_SK313__.RAST.CDS.475)).
- Ammonium [extracellular space] ⇌ Ammonium [cytosol]. Transport of Ammonium ion (EC 3.2.1.18), no gene assigned.
- NMN [extracellular space] → NMN [cytosol]. NMN permease, encoded by Streptococcus_oralis_SK313__.RAST.CDS.1719 or Streptococcus_oralis_SK313__.RAST.CDS.225.
- O2 [extracellular space] → O2 [cytosol]. O2 transport in via diffusion, no gene assigned.
- ATP [cytosol] + H2O [cytosol] + Lead [cytosol] → ADP [cytosol] + H+ [cytosol] + Lead [extracellular space] + phosphate [cytosol]. Lead (Pb+2) ABC transporter, encoded by Streptococcus_oralis_SK313__.RAST.CDS.815 or Streptococcus_oralis_SK313__.RAST.CDS.172 or Streptococcus_oralis_SK313__.RAST.CDS.1181.
- H+ [extracellular space] + L-phenylalanine [extracellular space] ⇌ H+ [cytosol] + L-phenylalanine [cytosol]. L-phenylalanine reversible transport via proton symport, no gene assigned.
- ATP [cytosol] + H2O [cytosol] + phosphate [extracellular space] → ADP [cytosol] + H+ [cytosol] + 2 phosphate [cytosol]. phosphate transport via ABC system (EC 3.6.3.27), encoded by Streptococcus_oralis_SK313__.RAST.CDS.496 and Streptococcus_oralis_SK313__.RAST.CDS.494 and Streptococcus_oralis_SK313__.RAST.CDS.495 and (Streptococcus_oralis_SK313__.RAST.CDS.497 or Streptococcus_oralis_SK313__.RAST.CDS.499 or Streptococcus_oralis_SK313__.RAST.CDS.498 or Streptococcus_oralis_SK313__.RAST.CDS.1519).
- 3 Sodium [extracellular space] + phosphate [extracellular space] → 3 Sodium [cytosol] + phosphate [cytosol]. PIt7ir, encoded by Streptococcus_oralis_SK313__.RAST.CDS.1874.
- ATP [cytosol] + H2O [cytosol] + (R)-Pantothenate [extracellular space] → ADP [cytosol] + H+ [cytosol] + phosphate [cytosol] + (R)-Pantothenate [cytosol]. Pantothenate transport via ECF transporter, no gene assigned.
- ATP [cytosol] + H2O [cytosol] + L-proline [extracellular space] → ADP [cytosol] + H+ [cytosol] + phosphate [cytosol] + L-proline [cytosol]. L-proline transport via ABC system, encoded by Streptococcus_oralis_SK313__.RAST.CDS.213 or Streptococcus_oralis_SK313__.RAST.CDS.214.
- ATP [cytosol] + H2O [cytosol] + Putrescine [extracellular space] → ADP [cytosol] + H+ [cytosol] + phosphate [cytosol] + Putrescine [cytosol]. Putrescine-ABC transport (EC 3.6.3.31), encoded by Streptococcus_oralis_SK313__.RAST.CDS.507 and (Streptococcus_oralis_SK313__.RAST.CDS.509 or Streptococcus_oralis_SK313__.RAST.CDS.510) and Streptococcus_oralis_SK313__.RAST.CDS.508 and unknown genes and Streptococcus_oralis_SK313__.RAST.CDS.511 and unknown gene.
- H+ [extracellular space] + Riboflavin [extracellular space] ⇌ H+ [cytosol] + Riboflavin [cytosol]. riboflavin transport in via proton symport reversible, encoded by Streptococcus_oralis_SK313__.RAST.CDS.1945.
- Phosphoenolpyruvate [cytosol] + Salicin [extracellular space] → Pyruvate [cytosol] + Salicin 6-phosphate [cytosol]. salicin transport via PEP:Pyr PTS, encoded by unknown genes and Streptococcus_oralis_SK313__.RAST.CDS.868 and unknown genes.
- Phosphoenolpyruvate [cytosol] + D-glucitol [extracellular space] → Pyruvate [cytosol] + D-Sorbitol 6-phosphate [cytosol]. D sorbitol transport via PEPPyr PTS, encoded by unknown genes and Streptococcus_oralis_SK313__.RAST.CDS.868.
- ATP [cytosol] + H2O [cytosol] + Siroheme [extracellular space] → ADP [cytosol] + H+ [cytosol] + phosphate [cytosol] + Siroheme [cytosol]. Siroheme transport via ABC system, no gene assigned.
- H+ [extracellular space] + sulfate [extracellular space] ⇌ H+ [cytosol] + sulfate [cytosol]. sulfate transport in via proton symport, no gene assigned.
- ATP [cytosol] + H2O [cytosol] + Spermidine [extracellular space] → ADP [cytosol] + H+ [cytosol] + phosphate [cytosol] + Spermidine [cytosol]. spermidine transport via ABC system (EC 3.6.3.31), encoded by Streptococcus_oralis_SK313__.RAST.CDS.508 and unknown gene and Streptococcus_oralis_SK313__.RAST.CDS.507 and (Streptococcus_oralis_SK313__.RAST.CDS.510 or Streptococcus_oralis_SK313__.RAST.CDS.509) and unknown gene and Streptococcus_oralis_SK313__.RAST.CDS.511 and unknown gene.
- ATP [cytosol] + H2O [cytosol] + Stachyose [extracellular space] → ADP [cytosol] + H+ [cytosol] + phosphate [cytosol] + Stachyose [cytosol]. stachyose transport via ABC system (import), no gene assigned.
- Succinate [cytosol] ⇌ Succinate [extracellular space]. Succinate transport via diffusion, no gene assigned.
- Phosphoenolpyruvate [cytosol] + Sucrose [extracellular space] → Pyruvate [cytosol] + Sucrose 6-phosphate [cytosol]. sucrose transport via PEP:Pyr PTS (EC 2.7.1.69), encoded by Streptococcus_oralis_SK313__.RAST.CDS.868 and unknown gene and Streptococcus_oralis_SK313__.RAST.CDS.1321 and Streptococcus_oralis_SK313__.RAST.CDS.1321.
- ATP [cytosol] + H2O [cytosol] + Thiamin [extracellular space] → ADP [cytosol] + H+ [cytosol] + phosphate [cytosol] + Thiamin [cytosol]. thiamine transport via ABC system, encoded by unknown gene and Streptococcus_oralis_SK313__.RAST.CDS.1190 and Streptococcus_oralis_SK313__.RAST.CDS.1191.
- Phosphoenolpyruvate [cytosol] + Trehalose [extracellular space] → Pyruvate [cytosol] + alpha,alpha-Trehalose 6-phosphate [cytosol]. trehalose transport via PEP:Pyr PTS (EC 2.7.1.69), encoded by Streptococcus_oralis_SK313__.RAST.CDS.1893 and unknown gene and Streptococcus_oralis_SK313__.RAST.CDS.868 and Streptococcus_oralis_SK313__.RAST.CDS.1893.
- H+ [extracellular space] + L-tyrosine [extracellular space] ⇌ H+ [cytosol] + L-tyrosine [cytosol]. L-tyrosine reversible transport via proton symport, no gene assigned.
- H+ [extracellular space] + uracil [extracellular space] → H+ [cytosol] + uracil [cytosol]. uracil transport in via proton symport, encoded by Streptococcus_oralis_SK313__.RAST.CDS.1086.
- ATP [cytosol] + H2O [cytosol] + L-valine [extracellular space] → ADP [cytosol] + H+ [cytosol] + phosphate [cytosol] + L-valine [cytosol]. L-valine transport via ABC system, encoded by Streptococcus_oralis_SK313__.RAST.CDS.1158 or Streptococcus_oralis_SK313__.RAST.CDS.1160 or Streptococcus_oralis_SK313__.RAST.CDS.1159 or (Streptococcus_oralis_SK313__.RAST.CDS.1161 or Streptococcus_oralis_SK313__.RAST.CDS.1162).
- H+ [extracellular space] + L-valine [extracellular space] ⇌ H+ [cytosol] + L-valine [cytosol]. L-valine reversible transport via proton symport, encoded by Streptococcus_oralis_SK313__.RAST.CDS.1256.
- H+ [extracellular space] + Xanthine [extracellular space] → H+ [cytosol] + Xanthine [cytosol]. xanthine transport in via proton symport, encoded by Streptococcus_oralis_SK313__.RAST.CDS.236.
- Chloride [extracellular space] ⇌ Chloride [cytosol]. Major Facilitator(MFS) TCDB:2.A.1.14.6, encoded by Streptococcus_oralis_SK313__.RAST.CDS.983.
- ATP [cytosol] + Cu2+ [extracellular space] + H2O [cytosol] → ADP [cytosol] + Cu2+ [cytosol] + H+ [cytosol] + phosphate [cytosol]. Copper transport via ABC system (EC 3.6.3.4), encoded by Streptococcus_oralis_SK313__.RAST.CDS.1181 or Streptococcus_oralis_SK313__.RAST.CDS.172 or Streptococcus_oralis_SK313__.RAST.CDS.815.
- ATP [cytosol] + Cu2+ [cytosol] + H2O [cytosol] → ADP [cytosol] + Cu2+ [extracellular space] + H+ [cytosol] + phosphate [cytosol]. Copper export via ATPase (EC 3.6.3, 3.6.3.4), encoded by Streptococcus_oralis_SK313__.RAST.CDS.815 or Streptococcus_oralis_SK313__.RAST.CDS.172 or Streptococcus_oralis_SK313__.RAST.CDS.1181.
- ATP [cytosol] + H2O [cytosol] + magnesium [extracellular space] → ADP [cytosol] + H+ [cytosol] + magnesium [cytosol] + phosphate [cytosol]. magnesium transport via ABC system (EC 3.6.3.2), no gene assigned.
- magnesium [cytosol] ⇌ magnesium [extracellular space]. magnesium transport in/out via permease (no H+), encoded by Streptococcus_oralis_SK313__.RAST.CDS.1611 or Streptococcus_oralis_SK313__.RAST.CDS.1353 or Streptococcus_oralis_SK313__.RAST.CDS.1354.